Gut microbiome atlas model msp_0063: Glycine, serine and threonine metabolism
Organism: Bacteroides clarus (metagenomic species pangenome msp_0063)
25 reactions.
The model file names no subsystems; reactions are grouped by the subsystem or pathway that their identifiers have in BiGG, VMH, KEGG or MetaCyc, so a group may be only a fragment of its pathway.

1. Succinyl-CoA:glycine C-succinyl-transferase(decarboxylating), EC 2.3.1.29, 2.3.1.37
   CoA + L-2-Amino-acetoacetate => Acetyl-CoA + Glycine  (cytosol)

2. S-Adenosyl-L-methionine:glycine methyltransferase, EC 2.1.1.20, 2.1.1.156
   S-Adenosyl-L-methionine + Glycine => S-Adenosyl-homocysteine + H+ + Sarcosine  (cytosol)

3. Glycine:2-oxoglutarate aminotransferase, EC 2.6.1.4
   2-Oxoglutarate + Glycine <=> L-Glutamate + Glyoxalate  (cytosol)

4. 3-Phosphoserine:2-oxoglutarate aminotransferase, EC 2.6.1.52
   2-Oxoglutarate + phosphoserine <=> L-Glutamate + 3-Phosphonooxypyruvate  (cytosol)

5. L-2,4-diaminobutyrate:2-oxoglutarate 4-aminotransferase, EC 2.6.1.76
   L-Glutamate + L-Aspartate4-semialdehyde <=> 2-Oxoglutarate + L-2,4-Diaminobutyrate  (cytosol)

6. L-2,4-diaminobutanoate carboxy-lyase, EC 4.1.1.86
   H+ + L-2,4-Diaminobutyrate => CO2 + 1,3-Propanediamine  (cytosol)

7. 3-Phospho-D-glycerate:NAD+ 2-oxidoreductase, EC 1.1.1.95
   NADH + H+ + 3-Phosphonooxypyruvate => NAD + 3-Phosphoglycerate  (cytosol)

8. L-Serine:glyoxylate aminotransferase, EC 2.6.1.45
   Glyoxalate + L-Serine <=> Glycine + Hydroxypyruvate  (cytosol)

9. L-Threonine acetaldehyde-lyase, EC 4.1.2.5
   Glycine + Acetaldehyde => L-Threonine  (cytosol)

10. 5,10-Methylenetetrahydrofolate:glycine hydroxymethyltransferase, EC 2.1.2.1
   H2O + Glycine + 5-10-Methylenetetrahydrofolate <=> L-Serine + Tetrahydrofolate  (cytosol)

11. L-serine ammonia-lyase, EC 4.2.1.13, 4.3.1.15, 4.3.1.17, 4.3.1.19
   L-Serine => NH3 + Pyruvate  (cytosol)

12. L-Serine:pyruvate aminotransferase, EC 2.6.1.51
   Pyruvate + L-Serine <=> L-Alanine + Hydroxypyruvate  (cytosol)

13. L-Serine hydro-lyase (adding indoleglycerol-phosphate), EC 4.2.1.20
   L-Serine + Indoleglycerol phosphate => H2O + L-Tryptophan + Glyceraldehyde3-phosphate  (cytosol)

14. CDPdiacylglycerol:L-serine 3-O-phosphatidyltransferase, EC 2.7.8.8
   L-Serine + CDP-diacylglycerol => CMP + H+ + ps_BS  (cytosol)

15. S-aminomethyldihydrolipoylprotein:(6S)-tetrahydrofolate, EC 2.1.2.10
   Tetrahydrofolate + S-Aminomethyldihydrolipoylprotein <=> NH3 + 5-10-Methylenetetrahydrofolate + Dihydrolipolprotein  (cytosol)

16. dihydrolipoylprotein:NAD+ oxidoreductase, EC 1.8.1.4
   NAD + Dihydrolipolprotein <=> NADH + H+ + Lipoylprotein  (cytosol)

17. glycine:lipoylprotein oxidoreductase (decarboxylating and, EC 1.4.4.2
   Glycine + H+ + Lipoylprotein => CO2 + S-Aminomethyldihydrolipoylprotein  (cytosol)

18. ATP:L-aspartate 4-phosphotransferase, EC 2.7.2.4
   ATP + L-Aspartate + H+ <=> ADP + 4-Phospho-L-aspartate  (cytosol)

19. L-Aspartate-4-semialdehyde:NADP+ oxidoreductase (phosphorylating), EC 1.2.1.11
   NADP + Phosphate + L-Aspartate4-semialdehyde <=> NADPH + 4-Phospho-L-aspartate  (cytosol)

20. L-O-Phosphoserine phosphohydrolase, EC 3.1.3.3
   H2O + phosphoserine => Phosphate + L-Serine + H+  (cytosol)

21. L-Threonine:NAD+ oxidoreductase, EC 1.1.1.103
   NADH + H+ + L-2-Amino-acetoacetate => NAD + L-Threonine  (cytosol)

22. O-Phospho-L-homoserine phospho-lyase (adding water), EC 4.2.3.1, 4.2.99.2
   H2O + O-Phospho-L-homoserine => Phosphate + H+ + L-Threonine  (cytosol)

23. L-Homoserine:NAD+ oxidoreductase, EC 1.1.1.3
   NADH + H+ + L-Aspartate4-semialdehyde => NAD + L-Homoserine  (cytosol)

24. L-Homoserine:NADP+ oxidoreductase, EC 1.1.1.3
   NADPH + H+ + L-Aspartate4-semialdehyde => NADP + L-Homoserine  (cytosol)

25. L-Allothreonine acetaldehyde-lyase, EC 4.1.2.5
   L-Allothreonine => Glycine + Acetaldehyde  (cytosol)